Cardiolipin Biosynthesis CL(a-15:0/17:0/i-22:0/i-24:0) (SMP0665129)

Organism: Rattus norvegicus
Category: Metabolite Pathway / Metabolic
Propagated by homology from SMP0224620

Summary:
Cardiolipin (CL) is an important component of the inner mitochondrial membrane where it constitutes about 20% of the total lipid composition. It is essential for the optimal function of numerous enzymes that are involved in mitochondrial energy metabolism (Wikipedia). Cardiolipin biosynthesis occurs mainly in the mitochondria, but there also exists an alternative synthesis route for CDP-diacylglycerol that takes place in the endoplasmic reticulum. This second route may supplement this pathway. All membrane-localized enzymes are coloured dark green in the image. First, dihydroxyacetone phosphate (or glycerone phosphate) from glycolysis is used by the cytosolic enzyme glycerol-3-phosphate dehydrogenase [NAD(+)] to synthesize sn-glycerol 3-phosphate. Second, the mitochondrial outer membrane enzyme glycerol-3-phosphate acyltransferase esterifies an acyl-group to the sn-1 position of sn-glycerol 3-phosphate to form 1-acyl-sn-glycerol 3-phosphate (lysophosphatidic acid or LPA). Third, the enzyme 1-acyl-sn-glycerol-3-phosphate acyltransferase converts LPA into phosphatidic acid (PA or 1,2-diacyl-sn-glycerol 3-phosphate) by esterifying an acyl-group to the sn-2 position of the glycerol backbone. PA is then transferred to the inner mitochondrial membrane to continue cardiolipin synthesis. Fourth, magnesium-dependent phosphatidate cytidylyltransferase catalyzes the conversion of PA into CDP-diacylglycerol. Fifth, CDP-diacylglycerol--glycerol-3-phosphate 3-phosphatidyltransferase synthesizes phosphatidylglycerophosphate (PGP). Sixth, phosphatidylglycerophosphatase and protein-tyrosine phosphatase dephosphorylates PGP to form phosphatidylglycerol (PG). Last, cardiolipin synthase catalyzes the synthesis of cardiolipin by transferring a phosphatidyl group from a second CDP-diacylglycerol to PG. It requires a divalent metal cation cofactor.

References:
PMID 15057822, PMID 22673903, PMID 15489334, PMID 15632090